L_lactis_310 (DriesClose/Validation-PaRMMoSaHN): ethylene glycol degradation
Organism: an organism or community that the file does not name
4 reactions and 1 gene.

reaction | equation | compartment | EC | gene rule | PMID
1,2-Ethanediol:NAD+ oxidoreductase | NAD + 1,2-Ethanediol ⇌ H+ + NADH + Glycolaldehyde | cytosol | 1.1.1.77 | MAHDIM_12250 | -
Propane-1,2-diol:NAD+ oxidoreductase | NAD + 1,2-Propanediol ⇌ H+ + NADH + L-Lactaldehyde | cytosol | 1.1.1.77 | MAHDIM_12250 | -
(S)-Propane-1,2-diol:NAD+ oxidoreductase | NAD + (2S)-propane-1,2-diol ⇌ H+ + NADH + L-Lactaldehyde | cytosol | 1.1.1.77 | MAHDIM_12250 | -
(R)-Propane-1,2-diol:NAD+ oxidoreductase | NAD + (R)-1,2-Propanediol ⇌ H+ + NADH + D-Lactaldehyde | cytosol | 1.1.1.77 | MAHDIM_12250 | -